Transport, periplasmatic in Escherichia coli P0299438 10 (part 6 of 6)
Subsystem of AGORA2 Escherichia coli P0299438 10, a genome-scale metabolic model of Escherichia coli P0299438 10, version 2.01. It holds 1141 reactions.

- SCH 488128 [extracellular space] <-> SCH 488128 [periplasm]. SCH 488128 diffusion extracellular to periplasm, no gene assigned.
- H+ [periplasm] + SCH 488128 [periplasm] -> H+ [cytosol] + SCH 488128 [cytosol]. Glucuronate transport in via proton symport SCH 488128, periplasmatic, no gene assigned.
- SCH 57871 Glucuronide [extracellular space] <-> SCH 57871 Glucuronide [periplasm]. SCH 57871 Glucuronide diffusion extracellular to periplasm, no gene assigned.
- H+ [periplasm] + SCH 57871 Glucuronide [periplasm] -> H+ [cytosol] + SCH 57871 Glucuronide [cytosol]. Glucuronate transport in via proton symport SCH 57871 Glucuronide, periplasmatic, no gene assigned.
- SCH 57871 [cytosol] -> SCH 57871 [periplasm]. beta-glucuronidase reaction product export SCH 57871, periplasmatic, no gene assigned.
- SCH 57871 [extracellular space] <-> SCH 57871 [periplasm]. SCH 57871 diffusion extracellular to periplasm, no gene assigned.
- selenite [extracellular space] <-> selenite [periplasm]. selenite diffusion extracellular to periplasm, no gene assigned.
- selenate [extracellular space] <-> selenate [periplasm]. selenate diffusion extracellular to periplasm, no gene assigned.
- D-serine [extracellular space] <-> D-serine [periplasm]. D-serine diffusion extracellular to periplasm, no gene assigned.
- H+ [periplasm] + D-serine [periplasm] <-> H+ [cytosol] + D-serine [cytosol]. d_Serine transport via proton symport, periplasmatic, no gene assigned.
- L-serine [extracellular space] <-> L-serine [periplasm]. L-serine diffusion extracellular to periplasm, no gene assigned.
- H+ [periplasm] + L-serine [periplasm] -> H+ [cytosol] + L-serine [cytosol]. Major Facilitator (Mfs) Tcdb:2.A.18.8.1, periplasmatic, no gene assigned.
- L-serine [periplasm] <-> L-serine [cytosol]. Major Facilitator (Mfs) Tcdb:2.A.1.44.1, periplasmatic, no gene assigned.
- Nw 1689 Acyl Glucuronide [extracellular space] <-> Nw 1689 Acyl Glucuronide [periplasm]. Nw 1689 Acyl Glucuronide diffusion extracellular to periplasm, no gene assigned.
- H+ [periplasm] + Nw 1689 Acyl Glucuronide [periplasm] -> H+ [cytosol] + Nw 1689 Acyl Glucuronide [cytosol]. Glucuronate transport in via proton symport Nw 1689 Acyl Glucuronide, periplasmatic, no gene assigned.
- Nw 1689 (N-Dealkylated Safinamide) [cytosol] -> Nw 1689 (N-Dealkylated Safinamide) [periplasm]. beta-glucuronidase reaction product export Nw 1689 (N-Dealkylated Safinamide), periplasmatic, no gene assigned.
- Nw 1689 (N-Dealkylated Safinamide) [extracellular space] <-> Nw 1689 (N-Dealkylated Safinamide) [periplasm]. Nw 1689 (N-Dealkylated Safinamide) diffusion extracellular to periplasm, no gene assigned.
- Sulfathiazole Glucuronide [extracellular space] <-> Sulfathiazole Glucuronide [periplasm]. Sulfathiazole Glucuronide diffusion extracellular to periplasm, no gene assigned.
- H+ [periplasm] + Sulfathiazole Glucuronide [periplasm] -> H+ [cytosol] + Sulfathiazole Glucuronide [cytosol]. Glucuronate transport in via proton symport Sulfathiazole Glucuronide, periplasmatic, no gene assigned.
- Sulfathiazole [cytosol] -> Sulfathiazole [periplasm]. beta-glucuronidase reaction product export Sulfathiazole, periplasmatic, no gene assigned.
- Sulfathiazole [extracellular space] <-> Sulfathiazole [periplasm]. Sulfathiazole diffusion extracellular to periplasm, no gene assigned.
- Siroheme [extracellular space] <-> Siroheme [periplasm]. Siroheme diffusion extracellular to periplasm, no gene assigned.
- ATP [cytosol] + H2O [cytosol] + Siroheme [periplasm] -> ADP [cytosol] + H+ [cytosol] + phosphate [cytosol] + Siroheme [cytosol]. Siroheme transport via ABC system, periplasmatic, no gene assigned.
- simvastatin-acyl-glucuronide [extracellular space] <-> simvastatin-acyl-glucuronide [periplasm]. simvastatin-acyl-glucuronide diffusion extracellular to periplasm, no gene assigned.
- H+ [periplasm] + simvastatin-acyl-glucuronide [periplasm] -> H+ [cytosol] + simvastatin-acyl-glucuronide [cytosol]. Glucuronate transport in via proton symport simvastatin-acyl-glucuronide, periplasmatic, no gene assigned.
- 2-Sulfamoylacetylphenol Glucuronide [extracellular space] <-> 2-Sulfamoylacetylphenol Glucuronide [periplasm]. 2-Sulfamoylacetylphenol Glucuronide diffusion extracellular to periplasm, no gene assigned.
- H+ [periplasm] + 2-Sulfamoylacetylphenol Glucuronide [periplasm] -> H+ [cytosol] + 2-Sulfamoylacetylphenol Glucuronide [cytosol]. Glucuronate transport in via proton symport 2-Sulfamoylacetylphenol Glucuronide, periplasmatic, no gene assigned.
- 2-Sulfamoylacetylphenol [cytosol] -> 2-Sulfamoylacetylphenol [periplasm]. beta-glucuronidase reaction product export 2-Sulfamoylacetylphenol, periplasmatic, no gene assigned.
- 2-Sulfamoylacetylphenol [extracellular space] <-> 2-Sulfamoylacetylphenol [periplasm]. 2-Sulfamoylacetylphenol diffusion extracellular to periplasm, no gene assigned.
- simvastatin dihydroxy acid form [cytosol] -> simvastatin dihydroxy acid form [periplasm]. beta-glucuronidase reaction product export simvastatin dihydroxy acid form, periplasmatic, no gene assigned.
- simvastatin dihydroxy acid form [extracellular space] <-> simvastatin dihydroxy acid form [periplasm]. simvastatin dihydroxy acid form diffusion extracellular to periplasm, no gene assigned.
- SN38 glucuronide [extracellular space] <-> SN38 glucuronide [periplasm]. SN38 glucuronide diffusion extracellular to periplasm, no gene assigned.
- H+ [periplasm] + SN38 glucuronide [periplasm] -> H+ [cytosol] + SN38 glucuronide [cytosol]. Glucuronate transport in via proton symport SN38 glucuronide, periplasmatic, no gene assigned.
- SN-38 [cytosol] -> SN-38 [periplasm]. beta-glucuronidase reaction product export SN-38 (active metabolite of irinotecan), periplasmatic, no gene assigned.
- SN-38 [extracellular space] <-> SN-38 [periplasm]. SN-38 diffusion extracellular to periplasm, no gene assigned.
- sulfate [extracellular space] <-> sulfate [periplasm]. sulfate diffusion extracellular to periplasm, no gene assigned.
- H+ [periplasm] + sulfate [periplasm] <-> H+ [cytosol] + sulfate [cytosol]. sulfate transport in via proton symport, periplasmatic, no gene assigned.
- ATP [cytosol] + H2O [cytosol] + sulfate [periplasm] -> ADP [cytosol] + H+ [cytosol] + phosphate [cytosol] + sulfate [cytosol]. sulfate transport via ABC system, periplasmatic (EC 3.6.3.25), no gene assigned.
- Spermidine [extracellular space] <-> Spermidine [periplasm]. Spermidine diffusion extracellular to periplasm, no gene assigned.
- ATP [cytosol] + H2O [cytosol] + Spermidine [periplasm] -> ADP [cytosol] + H+ [cytosol] + phosphate [cytosol] + Spermidine [cytosol]. spermidine transport via ABC system, periplasmatic (EC 3.6.3.31), no gene assigned.
- Sulfinpyrazone Glucuronide [extracellular space] <-> Sulfinpyrazone Glucuronide [periplasm]. Sulfinpyrazone Glucuronide diffusion extracellular to periplasm, no gene assigned.
- H+ [periplasm] + Sulfinpyrazone Glucuronide [periplasm] -> H+ [cytosol] + Sulfinpyrazone Glucuronide [cytosol]. Glucuronate transport in via proton symport Sulfinpyrazone Glucuronide, periplasmatic, no gene assigned.
- Sulfinpyrazone Sulfone Glucuronide [extracellular space] <-> Sulfinpyrazone Sulfone Glucuronide [periplasm]. Sulfinpyrazone Sulfone Glucuronide diffusion extracellular to periplasm, no gene assigned.
- H+ [periplasm] + Sulfinpyrazone Sulfone Glucuronide [periplasm] -> H+ [cytosol] + Sulfinpyrazone Sulfone Glucuronide [cytosol]. Glucuronate transport in via proton symport Sulfinpyrazone Sulfone Glucuronide, periplasmatic, no gene assigned.
- Sulfinpyrazone Sulfone [cytosol] -> Sulfinpyrazone Sulfone [periplasm]. beta-glucuronidase reaction product export Sulfinpyrazone Sulfone, periplasmatic, no gene assigned.
- Sulfinpyrazone Sulfone [extracellular space] <-> Sulfinpyrazone Sulfone [periplasm]. Sulfinpyrazone Sulfone diffusion extracellular to periplasm, no gene assigned.
- Sulfinpyrazone [cytosol] -> Sulfinpyrazone [periplasm]. beta-glucuronidase reaction product export Sulfinpyrazone, periplasmatic, no gene assigned.
- Sulfinpyrazone [extracellular space] <-> Sulfinpyrazone [periplasm]. Sulfinpyrazone diffusion extracellular to periplasm, no gene assigned.
- Sitagliptin M3 (Ether Glucuronide Conjugate Of A Hydroxylated Derivative) [extracellular space] <-> Sitagliptin M3 (Ether Glucuronide Conjugate Of A Hydroxylated Derivative) [periplasm]. Sitagliptin M3 (Ether Glucuronide Conjugate Of A Hydroxylated Derivative) diffusion extracellular to periplasm, no gene assigned.
- H+ [periplasm] + Sitagliptin M3 (Ether Glucuronide Conjugate Of A Hydroxylated Derivative) [periplasm] -> H+ [cytosol] + Sitagliptin M3 (Ether Glucuronide Conjugate Of A Hydroxylated Derivative) [cytosol]. Glucuronate transport in via proton symport Sitagliptin M3 (Ether Glucuronide Conjugate Of A Hydroxylated Derivative), periplasm... <Preview truncated at 128 characters>, no gene assigned.
- Sitagliptin M4 (N-Carbomyl Glucuronide Conjugate) [extracellular space] <-> Sitagliptin M4 (N-Carbomyl Glucuronide Conjugate) [periplasm]. Sitagliptin M4 (N-Carbomyl Glucuronide Conjugate) diffusion extracellular to periplasm, no gene assigned.
- H+ [periplasm] + Sitagliptin M4 (N-Carbomyl Glucuronide Conjugate) [periplasm] -> H+ [cytosol] + Sitagliptin M4 (N-Carbomyl Glucuronide Conjugate) [cytosol]. Glucuronate transport in via proton symport Sitagliptin M4 (N-Carbomyl Glucuronide Conjugate), periplasmatic, no gene assigned.
- Sitagliptin [cytosol] -> Sitagliptin [periplasm]. beta-glucuronidase reaction product export Sitagliptin, periplasmatic, no gene assigned.
- Sitagliptin [extracellular space] <-> Sitagliptin [periplasm]. Sitagliptin diffusion extracellular to periplasm, no gene assigned.
- Sucrose [extracellular space] <-> Sucrose [periplasm]. Sucrose diffusion extracellular to periplasm, no gene assigned.
- Phosphoenolpyruvate [cytosol] + Sucrose [periplasm] -> Pyruvate [cytosol] + Sucrose 6-phosphate [cytosol]. sucrose transport via PEP:Pyr PTS, periplasmatic, no gene assigned.
- sulfoacetate [extracellular space] <-> sulfoacetate [periplasm]. sulfoacetate diffusion extracellular to periplasm, no gene assigned.
- ATP [cytosol] + H2O [cytosol] + sulfoacetate [periplasm] -> ADP [cytosol] + H+ [cytosol] + phosphate [cytosol] + sulfoacetate [cytosol]. sulfoacetate transport via ABC system, periplasmatic, no gene assigned.
- S-4-Hydroxywarfarin Glucuronate [extracellular space] <-> S-4-Hydroxywarfarin Glucuronate [periplasm]. S-4-Hydroxywarfarin Glucuronate diffusion extracellular to periplasm, no gene assigned.
- S-4-Hydroxywarfarin Glucuronate [periplasm] + H+ [periplasm] -> S-4-Hydroxywarfarin Glucuronate [cytosol] + H+ [cytosol]. Glucuronate transport in via proton symport S-4-Hydroxywarfarin Glucuronate, periplasmatic, no gene assigned.
- S-4-Hydroxywarfarin [cytosol] -> S-4-Hydroxywarfarin [periplasm]. beta-glucuronidase reaction product export S-4-Hydroxywarfarin, periplasmatic, no gene assigned.
- S-4-Hydroxywarfarin [extracellular space] <-> S-4-Hydroxywarfarin [periplasm]. S-4-Hydroxywarfarin diffusion extracellular to periplasm, no gene assigned.
- S-6-Hydroxywarfarin Glucuronate [extracellular space] <-> S-6-Hydroxywarfarin Glucuronate [periplasm]. S-6-Hydroxywarfarin Glucuronate diffusion extracellular to periplasm, no gene assigned.
- S-6-Hydroxywarfarin Glucuronate [periplasm] + H+ [periplasm] -> S-6-Hydroxywarfarin Glucuronate [cytosol] + H+ [cytosol]. Glucuronate transport in via proton symport S-6-Hydroxywarfarin Glucuronate, periplasmatic, no gene assigned.
- S-6-Hydroxywarfarin [cytosol] -> S-6-Hydroxywarfarin [periplasm]. beta-glucuronidase reaction product export S-6-Hydroxywarfarin, periplasmatic, no gene assigned.
- S-6-Hydroxywarfarin [extracellular space] <-> S-6-Hydroxywarfarin [periplasm]. S-6-Hydroxywarfarin diffusion extracellular to periplasm, no gene assigned.
- D-Tagaturonate [extracellular space] <-> D-Tagaturonate [periplasm]. D-Tagaturonate diffusion extracellular to periplasm, no gene assigned.
- ATP [cytosol] + H2O [cytosol] + D-Tagaturonate [periplasm] -> ADP [cytosol] + H+ [cytosol] + phosphate [cytosol] + D-Tagaturonate [cytosol]. D-Tagaturonate transport via ABC system, periplasmatic, no gene assigned.
- N-(2-Methyl-3-Chlorophenyl)-Anthranilic Acid [extracellular space] <-> N-(2-Methyl-3-Chlorophenyl)-Anthranilic Acid [periplasm]. N-(2-Methyl-3-Chlorophenyl)-Anthranilic Acid diffusion extracellular to periplasm, no gene assigned.
- H+ [periplasm] + N-(2-Methyl-3-Chlorophenyl)-Anthranilic Acid [periplasm] -> H+ [cytosol] + N-(2-Methyl-3-Chlorophenyl)-Anthranilic Acid [cytosol]. Glucuronate transport in via proton symport N-(2-Methyl-3-Chlorophenyl)-Anthranilic Acid, periplasmatic, no gene assigned.
- Taurine [extracellular space] <-> Taurine [periplasm]. Taurine diffusion extracellular to periplasm, no gene assigned.
- ATP [cytosol] + H2O [cytosol] + Taurine [periplasm] -> ADP [cytosol] + H+ [cytosol] + phosphate [cytosol] + Taurine [cytosol]. taurine transport via ABC system, periplasmatic (EC 3.6.3.36), no gene assigned.
- Troglitazone Glucuronide [extracellular space] <-> Troglitazone Glucuronide [periplasm]. Troglitazone Glucuronide diffusion extracellular to periplasm, no gene assigned.
- H+ [periplasm] + Troglitazone Glucuronide [periplasm] -> H+ [cytosol] + Troglitazone Glucuronide [cytosol]. Glucuronate transport in via proton symport Troglitazone Glucuronide, periplasmatic, no gene assigned.
- Troglitazone [cytosol] -> Troglitazone [periplasm]. beta-glucuronidase reaction product export Troglitazone, periplasmatic, no gene assigned.
- Troglitazone [extracellular space] <-> Troglitazone [periplasm]. Troglitazone diffusion extracellular to periplasm, no gene assigned.
- 5,6,7,8-Tetrahydrofolate [cytosol] -> 5,6,7,8-Tetrahydrofolate [periplasm]. Tetrahydrofolate secretion, periplasmatic, no gene assigned.
- 5,6,7,8-Tetrahydrofolate [extracellular space] <-> 5,6,7,8-Tetrahydrofolate [periplasm]. 5,6,7,8-Tetrahydrofolate diffusion extracellular to periplasm, no gene assigned.
- Thiamin [extracellular space] <-> Thiamin [periplasm]. Thiamin diffusion extracellular to periplasm, no gene assigned.
- ATP [cytosol] + H2O [cytosol] + Thiamin [periplasm] -> ADP [cytosol] + H+ [cytosol] + phosphate [cytosol] + Thiamin [cytosol]. thiamine transport via ABC system, periplasmatic, no gene assigned.
- H+ [cytosol] + Thiamin [periplasm] <-> H+ [periplasm] + Thiamin [cytosol]. Thiamine Transport in via Proton Antiport, periplasmatic, no gene assigned.
- L-threonine [extracellular space] <-> L-threonine [periplasm]. L-threonine diffusion extracellular to periplasm, no gene assigned.
- H+ [periplasm] + L-threonine [periplasm] <-> H+ [cytosol] + L-threonine [cytosol]. L-threonine reversible transport via proton symport, periplasmatic, no gene assigned.
- thiomethyl-sulphoxide-conjugate-acetaminophen [cytosol] -> thiomethyl-sulphoxide-conjugate-acetaminophen [periplasm]. beta-glucuronidase reaction product export thiomethyl-sulphoxide-conjugate-acetaminophen, periplasmatic, no gene assigned.
- thiomethyl-sulphoxide-conjugate-acetaminophen [extracellular space] <-> thiomethyl-sulphoxide-conjugate-acetaminophen [periplasm]. thiomethyl-sulphoxide-conjugate-acetaminophen diffusion extracellular to periplasm, no gene assigned.
- Thymidine [extracellular space] <-> Thymidine [periplasm]. Thymidine diffusion extracellular to periplasm, no gene assigned.
- H+ [periplasm] + Thymidine [periplasm] <-> H+ [cytosol] + Thymidine [cytosol]. Thymidine Transport in via Proton Symport Reversible, periplasmatic, no gene assigned.
- Sodium [periplasm] + Thymidine [periplasm] -> Sodium [cytosol] + Thymidine [cytosol]. Thymidine Transport in via Sodium Symport, periplasmatic, no gene assigned.
- Tolfenamic Acid 1A [cytosol] -> Tolfenamic Acid 1A [periplasm]. beta-glucuronidase reaction product export Tolfenamic Acid 1A, periplasmatic, no gene assigned.
- Tolfenamic Acid 1A [extracellular space] <-> Tolfenamic Acid 1A [periplasm]. Tolfenamic Acid 1A diffusion extracellular to periplasm, no gene assigned.
- Tolfenamic Acid 1B [cytosol] -> Tolfenamic Acid 1B [periplasm]. beta-glucuronidase reaction product export Tolfenamic Acid 1B, periplasmatic, no gene assigned.
- Tolfenamic Acid 1B [extracellular space] <-> Tolfenamic Acid 1B [periplasm]. Tolfenamic Acid 1B diffusion extracellular to periplasm, no gene assigned.
- Tolfenamic Acid 1X [cytosol] -> Tolfenamic Acid 1X [periplasm]. beta-glucuronidase reaction product export Tolfenamic Acid 1X, periplasmatic, no gene assigned.
- Tolfenamic Acid 1X [extracellular space] <-> Tolfenamic Acid 1X [periplasm]. Tolfenamic Acid 1X diffusion extracellular to periplasm, no gene assigned.
- Tolfenamic Acid 2A [cytosol] -> Tolfenamic Acid 2A [periplasm]. beta-glucuronidase reaction product export Tolfenamic Acid 2A, periplasmatic, no gene assigned.
- Tolfenamic Acid 2A [extracellular space] <-> Tolfenamic Acid 2A [periplasm]. Tolfenamic Acid 2A diffusion extracellular to periplasm, no gene assigned.
- Tolfenamic Acid 2 [cytosol] -> Tolfenamic Acid 2 [periplasm]. beta-glucuronidase reaction product export Tolfenamic Acid 2, periplasmatic, no gene assigned.
- Tolfenamic Acid 2 [extracellular space] <-> Tolfenamic Acid 2 [periplasm]. Tolfenamic Acid 2 diffusion extracellular to periplasm, no gene assigned.
- Tolfenamic Acid 3 [cytosol] -> Tolfenamic Acid 3 [periplasm]. beta-glucuronidase reaction product export Tolfenamic Acid 3, periplasmatic, no gene assigned.
- Tolfenamic Acid 3 [extracellular space] <-> Tolfenamic Acid 3 [periplasm]. Tolfenamic Acid 3 diffusion extracellular to periplasm, no gene assigned.
- Tolfenamic Acid 4 [cytosol] -> Tolfenamic Acid 4 [periplasm]. beta-glucuronidase reaction product export Tolfenamic Acid 4, periplasmatic, no gene assigned.
- Tolfenamic Acid 4 [extracellular space] <-> Tolfenamic Acid 4 [periplasm]. Tolfenamic Acid 4 diffusion extracellular to periplasm, no gene assigned.
- N-(2-Hydroxymethyl-3-Chlorophenyl)-Anthranilic Acid [extracellular space] <-> N-(2-Hydroxymethyl-3-Chlorophenyl)-Anthranilic Acid [periplasm]. N-(2-Hydroxymethyl-3-Chlorophenyl)-Anthranilic Acid  diffusion extracellular to periplasm, no gene assigned.
- H+ [periplasm] + N-(2-Hydroxymethyl-3-Chlorophenyl)-Anthranilic Acid [periplasm] -> H+ [cytosol] + N-(2-Hydroxymethyl-3-Chlorophenyl)-Anthranilic Acid [cytosol]. Glucuronate transport in via proton symport N-(2-Hydroxymethyl-3-Chlorophenyl)-Anthranilic Acid, periplasmatic, no gene assigned.
- N-(2-Hydroxymethyl-3-Chloro-4-Hydroxyphenyl)-Anthranilic Acid [extracellular space] <-> N-(2-Hydroxymethyl-3-Chloro-4-Hydroxyphenyl)-Anthranilic Acid [periplasm]. N-(2-Hydroxymethyl-3-Chloro-4-Hydroxyphenyl)-Anthranilic Acid  diffusion extracellular to periplasm, no gene assigned.
- H+ [periplasm] + N-(2-Hydroxymethyl-3-Chloro-4-Hydroxyphenyl)-Anthranilic Acid [periplasm] -> H+ [cytosol] + N-(2-Hydroxymethyl-3-Chloro-4-Hydroxyphenyl)-Anthranilic Acid [cytosol]. Glucuronate transport in via proton symport N-(2-Hydroxymethyl-3-Chloro-4-Hydroxyphenyl)-Anthranilic Acid, periplasmatic, no gene assigned.
- N-(2-Formyl-3-Chlorophenyl) Anthranilic Acid [extracellular space] <-> N-(2-Formyl-3-Chlorophenyl) Anthranilic Acid [periplasm]. N-(2-Formyl-3-Chlorophenyl) Anthranilic Acid  diffusion extracellular to periplasm, no gene assigned.
- H+ [periplasm] + N-(2-Formyl-3-Chlorophenyl) Anthranilic Acid [periplasm] -> H+ [cytosol] + N-(2-Formyl-3-Chlorophenyl) Anthranilic Acid [cytosol]. Glucuronate transport in via proton symport N-(2-Formyl-3-Chlorophenyl) Anthranilic Acid, periplasmatic, no gene assigned.
- Tolfenamic Acid M4A [extracellular space] <-> Tolfenamic Acid M4A [periplasm]. Tolfenamic Acid M4A diffusion extracellular to periplasm, no gene assigned.
- H+ [periplasm] + Tolfenamic Acid M4A [periplasm] -> H+ [cytosol] + Tolfenamic Acid M4A [cytosol]. Glucuronate transport in via proton symport Tolfenamic Acid M4A, periplasmatic, no gene assigned.
- N-(2-Methyl-3- Chloro-4-Hydroxyphenyl)-Anthranilic Acid [extracellular space] <-> N-(2-Methyl-3- Chloro-4-Hydroxyphenyl)-Anthranilic Acid [periplasm]. N-(2-Methyl-3- Chloro-4-Hydroxyphenyl)-Anthranilic Acid  diffusion extracellular to periplasm, no gene assigned.
- H+ [periplasm] + N-(2-Methyl-3- Chloro-4-Hydroxyphenyl)-Anthranilic Acid [periplasm] -> H+ [cytosol] + N-(2-Methyl-3- Chloro-4-Hydroxyphenyl)-Anthranilic Acid [cytosol]. Glucuronate transport in via proton symport N-(2-Methyl-3- Chloro-4-Hydroxyphenyl)-Anthranilic Acid, periplasmatic, no gene assigned.
- Tolfenamic Acid M5A [extracellular space] <-> Tolfenamic Acid M5A [periplasm]. Tolfenamic Acid M5A diffusion extracellular to periplasm, no gene assigned.
- H+ [periplasm] + Tolfenamic Acid M5A [periplasm] -> H+ [cytosol] + Tolfenamic Acid M5A [cytosol]. Glucuronate transport in via proton symport Tolfenamic Acid M5A, periplasmatic, no gene assigned.
- Tolfenamic Acid M5B [extracellular space] <-> Tolfenamic Acid M5B [periplasm]. Tolfenamic Acid M5B diffusion extracellular to periplasm, no gene assigned.
- H+ [periplasm] + Tolfenamic Acid M5B [periplasm] -> H+ [cytosol] + Tolfenamic Acid M5B [cytosol]. Glucuronate transport in via proton symport Tolfenamic Acid M5B, periplasmatic, no gene assigned.
- N-(2-Methyl-3-Chloro-5-Hydroxyphenyl)-Anthranilic Acid [extracellular space] <-> N-(2-Methyl-3-Chloro-5-Hydroxyphenyl)-Anthranilic Acid [periplasm]. N-(2-Methyl-3-Chloro-5-Hydroxyphenyl)-Anthranilic Acid  diffusion extracellular to periplasm, no gene assigned.
- H+ [periplasm] + N-(2-Methyl-3-Chloro-5-Hydroxyphenyl)-Anthranilic Acid [periplasm] -> H+ [cytosol] + N-(2-Methyl-3-Chloro-5-Hydroxyphenyl)-Anthranilic Acid [cytosol]. Glucuronate transport in via proton symport N-(2-Methyl-3-Chloro-5-Hydroxyphenyl)-Anthranilic Acid, periplasmatic, no gene assigned.
- N-(2-Methyl-3-Chloro-5-Hydroxyphenyl)-Anthranilic Acid [cytosol] -> N-(2-Methyl-3-Chloro-5-Hydroxyphenyl)-Anthranilic Acid [periplasm]. beta-glucuronidase reaction product export N-(2-Methyl-3-Chloro-5-Hydroxyphenyl)-Anthranilic Acid, periplasmatic, no gene assigned.
- N-(2-Carboxy-3-Chlorophenyl)-Anthranilic Acid [extracellular space] <-> N-(2-Carboxy-3-Chlorophenyl)-Anthranilic Acid [periplasm]. N-(2-Carboxy-3-Chlorophenyl)-Anthranilic Acid  diffusion extracellular to periplasm, no gene assigned.
- H+ [periplasm] + N-(2-Carboxy-3-Chlorophenyl)-Anthranilic Acid [periplasm] -> H+ [cytosol] + N-(2-Carboxy-3-Chlorophenyl)-Anthranilic Acid [cytosol]. Glucuronate transport in via proton symport N-(2-Carboxy-3-Chlorophenyl)-Anthranilic Acid, periplasmatic, no gene assigned.
- N-(2-Methyl-3-Chloro-4-Metoxyphenyl)-Anthranilic Acid [extracellular space] <-> N-(2-Methyl-3-Chloro-4-Metoxyphenyl)-Anthranilic Acid [periplasm]. N-(2-Methyl-3-Chloro-4-Metoxyphenyl)-Anthranilic Acid  diffusion extracellular to periplasm, no gene assigned.
- H+ [periplasm] + N-(2-Methyl-3-Chloro-4-Metoxyphenyl)-Anthranilic Acid [periplasm] -> H+ [cytosol] + N-(2-Methyl-3-Chloro-4-Metoxyphenyl)-Anthranilic Acid [cytosol]. Glucuronate transport in via proton symport N-(2-Methyl-3-Chloro-4-Metoxyphenyl)-Anthranilic Acid, periplasmatic, no gene assigned.
- Tolfenamic Acid [cytosol] -> Tolfenamic Acid [periplasm]. beta-glucuronidase reaction product export Tolfenamic Acid, periplasmatic, no gene assigned.
- Tolfenamic Acid [extracellular space] <-> Tolfenamic Acid [periplasm]. Tolfenamic Acid diffusion extracellular to periplasm, no gene assigned.
- Telmisartan Glucuronide [extracellular space] <-> Telmisartan Glucuronide [periplasm]. Telmisartan Glucuronide diffusion extracellular to periplasm, no gene assigned.
- H+ [periplasm] + Telmisartan Glucuronide [periplasm] -> H+ [cytosol] + Telmisartan Glucuronide [cytosol]. Glucuronate transport in via proton symport Telmisartan Glucuronide, periplasmatic, no gene assigned.
- Telmisartan [cytosol] -> Telmisartan [periplasm]. beta-glucuronidase reaction product export Telmisartan, periplasmatic, no gene assigned.
- Telmisartan [extracellular space] <-> Telmisartan [periplasm]. Telmisartan diffusion extracellular to periplasm, no gene assigned.
- thiomethyl-conjugate-acetaminophen [cytosol] -> thiomethyl-conjugate-acetaminophen [periplasm]. beta-glucuronidase reaction product export thiomethyl-conjugate-acetaminophen, periplasmatic, no gene assigned.
- thiomethyl-conjugate-acetaminophen [extracellular space] <-> thiomethyl-conjugate-acetaminophen [periplasm]. thiomethyl-conjugate-acetaminophen diffusion extracellular to periplasm, no gene assigned.
- Trimethylamine N-oxide [extracellular space] <-> Trimethylamine N-oxide [periplasm]. Trimethylamine N-oxide diffusion extracellular to periplasm, no gene assigned.
- trimethylamine [extracellular space] <-> trimethylamine [periplasm]. trimethylamine diffusion extracellular to periplasm, no gene assigned.
- Tolcapone N-Acetyl Amino Glucuronide [extracellular space] <-> Tolcapone N-Acetyl Amino Glucuronide [periplasm]. Tolcapone N-Acetyl Amino Glucuronide diffusion extracellular to periplasm, no gene assigned.
- H+ [periplasm] + Tolcapone N-Acetyl Amino Glucuronide [periplasm] -> H+ [cytosol] + Tolcapone N-Acetyl Amino Glucuronide [cytosol]. Glucuronate transport in via proton symport Tolcapone N-Acetyl Amino Glucuronide, periplasmatic, no gene assigned.
- Tolcapone N-Acetyl Amino Metabolite [cytosol] -> Tolcapone N-Acetyl Amino Metabolite [periplasm]. beta-glucuronidase reaction product export Tolcapone N-Acetyl Amino Metabolite, periplasmatic, no gene assigned.
- Tolcapone N-Acetyl Amino Metabolite [extracellular space] <-> Tolcapone N-Acetyl Amino Metabolite [periplasm]. Tolcapone N-Acetyl Amino Metabolite diffusion extracellular to periplasm, no gene assigned.
- Tolcapone Amine Glucuronide [extracellular space] <-> Tolcapone Amine Glucuronide [periplasm]. Tolcapone Amine Glucuronide diffusion extracellular to periplasm, no gene assigned.
- H+ [periplasm] + Tolcapone Amine Glucuronide [periplasm] -> H+ [cytosol] + Tolcapone Amine Glucuronide [cytosol]. Glucuronate transport in via proton symport Tolcapone Amine Glucuronide, periplasmatic, no gene assigned.
- Tolcapone Amine Derivative [cytosol] -> Tolcapone Amine Derivative [periplasm]. beta-glucuronidase reaction product export Tolcapone Amine Derivative, periplasmatic, no gene assigned.
- Tolcapone Amine Derivative [extracellular space] <-> Tolcapone Amine Derivative [periplasm]. Tolcapone Amine Derivative diffusion extracellular to periplasm, no gene assigned.
- Tolcapone 3-Beta-D-Glucuronide [extracellular space] <-> Tolcapone 3-Beta-D-Glucuronide [periplasm]. Tolcapone 3-Beta-D-Glucuronide diffusion extracellular to periplasm, no gene assigned.
- H+ [periplasm] + Tolcapone 3-Beta-D-Glucuronide [periplasm] -> H+ [cytosol] + Tolcapone 3-Beta-D-Glucuronide [cytosol]. Glucuronate transport in via proton symport Tolcapone 3-Beta-D-Glucuronide, periplasmatic, no gene assigned.
- Tolcapone [cytosol] -> Tolcapone [periplasm]. beta-glucuronidase reaction product export Tolcapone?Ñ?è, periplasmatic, no gene assigned.
- Tolcapone [extracellular space] <-> Tolcapone [periplasm]. Tolcapone?Ñ?è diffusion extracellular to periplasm, no gene assigned.
- Tempol Hydroxylamine [cytosol] -> Tempol Hydroxylamine [periplasm]. beta-glucuronidase reaction product export Tempol Hydroxylamine, periplasmatic, no gene assigned.
- Tempol Hydroxylamine [extracellular space] <-> Tempol Hydroxylamine [periplasm]. Tempol Hydroxylamine diffusion extracellular to periplasm, no gene assigned.
- Tempol 1-O-Glucuronide And 4-O-Glucoside [extracellular space] <-> Tempol 1-O-Glucuronide And 4-O-Glucoside [periplasm]. Tempol 1-O-Glucuronide And 4-O-Glucoside diffusion extracellular to periplasm, no gene assigned.
- H+ [periplasm] + Tempol 1-O-Glucuronide And 4-O-Glucoside [periplasm] -> H+ [cytosol] + Tempol 1-O-Glucuronide And 4-O-Glucoside [cytosol]. Glucuronate transport in via proton symport Tempol 1-O-Glucuronide And 4-O-Glucoside, periplasmatic, no gene assigned.
- Tempol 4-O-Glucuronide [extracellular space] <-> Tempol 4-O-Glucuronide [periplasm]. Tempol 4-O-Glucuronide diffusion extracellular to periplasm, no gene assigned.
- H+ [periplasm] + Tempol 4-O-Glucuronide [periplasm] -> H+ [cytosol] + Tempol 4-O-Glucuronide [cytosol]. Glucuronate transport in via proton symport Tempol 4-O-Glucuronide, periplasmatic, no gene assigned.
- Tempol 4-O-Glucoside [cytosol] -> Tempol 4-O-Glucoside [periplasm]. beta-glucuronidase reaction product export Tempol 4-O-Glucoside, periplasmatic, no gene assigned.
- Tempol 4-O-Glucoside [extracellular space] <-> Tempol 4-O-Glucoside [periplasm]. Tempol 4-O-Glucoside diffusion extracellular to periplasm, no gene assigned.
- Trehalose [extracellular space] <-> Trehalose [periplasm]. Trehalose diffusion extracellular to periplasm, no gene assigned.
- Phosphoenolpyruvate [cytosol] + Trehalose [periplasm] -> Pyruvate [cytosol] + alpha,alpha-Trehalose 6-phosphate [cytosol]. trehalose transport via PEP:Pyr PTS, periplasmatic (EC 2.7.1.69), no gene assigned.
- L-tryptophan [extracellular space] <-> L-tryptophan [periplasm]. L-tryptophan diffusion extracellular to periplasm, no gene assigned.
- H+ [periplasm] + L-tryptophan [periplasm] <-> H+ [cytosol] + L-tryptophan [cytosol]. L-tryptophan reversible transport via proton symport, periplasmatic, no gene assigned.
- thiomethyl-sulphoxide-acetaminophen-glucuronide [extracellular space] <-> thiomethyl-sulphoxide-acetaminophen-glucuronide [periplasm]. thiomethyl-sulphoxide-acetaminophen-glucuronide diffusion extracellular to periplasm, no gene assigned.
- H+ [periplasm] + thiomethyl-sulphoxide-acetaminophen-glucuronide [periplasm] -> H+ [cytosol] + thiomethyl-sulphoxide-acetaminophen-glucuronide [cytosol]. Glucuronate transport in via proton symport thiomethyl-sulphoxide-acetaminophen-glucuronide, periplasmatic, no gene assigned.
- thiosulfate(2-) [extracellular space] <-> thiosulfate(2-) [periplasm]. thiosulfate(2-) diffusion extracellular to periplasm, no gene assigned.
- ATP [cytosol] + H2O [cytosol] + thiosulfate(2-) [periplasm] -> ADP [cytosol] + H+ [cytosol] + phosphate [cytosol] + thiosulfate(2-) [cytosol]. thiosulfate transport via ABC system, periplasmatic (EC 3.6.3.25), no gene assigned.
- tetradecanoate (n-C14:0) [extracellular space] <-> tetradecanoate (n-C14:0) [periplasm]. tetradecanoate (n-C14:0) diffusion extracellular to periplasm, no gene assigned.
- H+ [periplasm] + tetradecanoate (n-C14:0) [periplasm] -> H+ [cytosol] + tetradecanoate (n-C14:0) [cytosol]. Tetradecanoate transport via proton symport, periplasmatic, no gene assigned.
- L-tyrosine [extracellular space] <-> L-tyrosine [periplasm]. L-tyrosine diffusion extracellular to periplasm, no gene assigned.
- H+ [periplasm] + L-tyrosine [periplasm] <-> H+ [cytosol] + L-tyrosine [cytosol]. L-tyrosine reversible transport via proton symport, periplasmatic, no gene assigned.
- uracil [extracellular space] <-> uracil [periplasm]. uracil diffusion extracellular to periplasm, no gene assigned.
- H+ [periplasm] + uracil [periplasm] -> H+ [cytosol] + uracil [cytosol]. uracil transport in via proton symport, periplasmatic, no gene assigned.
- Uridine [extracellular space] <-> Uridine [periplasm]. Uridine diffusion extracellular to periplasm, no gene assigned.
- H+ [periplasm] + Uridine [periplasm] <-> H+ [cytosol] + Uridine [cytosol]. Uridine Transport in via Proton Symport Reversible, periplasmatic, no gene assigned.
- Sodium [periplasm] + Uridine [periplasm] -> Sodium [cytosol] + Uridine [cytosol]. Uridine Transport in via Sodium Symport, periplasmatic, no gene assigned.
- L-valine [extracellular space] <-> L-valine [periplasm]. L-valine diffusion extracellular to periplasm, no gene assigned.
- ATP [cytosol] + H2O [cytosol] + L-valine [periplasm] -> ADP [cytosol] + H+ [cytosol] + phosphate [cytosol] + L-valine [cytosol]. L-valine transport via ABC system, periplasmatic, no gene assigned.
- H+ [periplasm] + L-valine [periplasm] <-> H+ [cytosol] + L-valine [cytosol]. L-valine reversible transport via proton symport, periplasmatic, no gene assigned.
- Xanthine [extracellular space] <-> Xanthine [periplasm]. Xanthine diffusion extracellular to periplasm, no gene assigned.
- H+ [periplasm] + Xanthine [periplasm] -> H+ [cytosol] + Xanthine [cytosol]. xanthine transport in via proton symport, periplasmatic, no gene assigned.
- aldehydo-D-xylose [extracellular space] <-> aldehydo-D-xylose [periplasm]. aldehydo-D-xylose diffusion extracellular to periplasm, no gene assigned.
- ATP [cytosol] + H2O [cytosol] + aldehydo-D-xylose [periplasm] -> ADP [cytosol] + H+ [cytosol] + phosphate [cytosol] + aldehydo-D-xylose [cytosol]. D-xylose transport via ABC system, periplasmatic, no gene assigned.
- aldehydo-D-xylose [periplasm] <-> aldehydo-D-xylose [cytosol]. D-Xylose Reversible Transport, periplasmatic, no gene assigned.
- Zinc [extracellular space] <-> Zinc [periplasm]. Zinc diffusion extracellular to periplasm, no gene assigned.
- ATP [cytosol] + H2O [cytosol] + Zinc [periplasm] -> ADP [cytosol] + H+ [cytosol] + phosphate [cytosol] + Zinc [cytosol]. zinc transport via ABC system, periplasmatic (EC 3.6.3.5), no gene assigned.